A KEGG organism pathway
Organism: Chloroflexus aggregans (Prokaryotes > Bacteria > Chloroflexota > Chloroflexus) (part 4 of 7)
The steps and any description are KEGG's general ones. This genome's genes are matched to them by orthology.

## Reaction sequence 53
(6) 3-Methylcrotonyl-CoA <=> 3-Methylglutaconyl-CoA. ATP + 3-Methylcrotonyl-CoA + HCO3- <=> ADP + Orthophosphate + 3-Methylglutaconyl-CoA (R04138, EC 6.4.1.4). Catalysed by 3-methylcrotonyl-CoA carboxylase alpha subunit: Cagg_1133.
(7) 3-Methylglutaconyl-CoA <=> (S)-3-Hydroxy-3-methylglutaryl-CoA. (S)-3-Hydroxy-3-methylglutaryl-CoA <=> 3-Methylglutaconyl-CoA + H2O (R02085, EC 4.2.1.18). Catalysed by methylglutaconyl-CoA hydratase: Cagg_1800.
(8) (S)-3-Hydroxy-3-methylglutaryl-CoA <=> Acetoacetate. (S)-3-Hydroxy-3-methylglutaryl-CoA <=> Acetyl-CoA + Acetoacetate (R01360, EC 4.1.3.4). Catalysed by hydroxymethylglutaryl-CoA lyase: Cagg_1303.

## Reaction sequence 54 (genes listed for only part of it)
(1) Phosphoenolpyruvate + D-Erythrose 4-phosphate <=> 2-Dehydro-3-deoxy-D-arabino-heptonate 7-phosphate. Phosphoenolpyruvate + D-Erythrose 4-phosphate + H2O <=> 2-Dehydro-3-deoxy-D-arabino-heptonate 7-phosphate + Orthophosphate (R01826, EC 2.5.1.54). Catalysed by 3-deoxy-7-phosphoheptulonate synthase: Cagg_1819.
(2) 2-Dehydro-3-deoxy-D-arabino-heptonate 7-phosphate <=> 3-Dehydroquinate. 2-Dehydro-3-deoxy-D-arabino-heptonate 7-phosphate <=> 3-Dehydroquinate + Orthophosphate (R03083, EC 4.2.3.4). Catalysed by 3-dehydroquinate synthase: Cagg_1562.
(3) 3-Dehydroquinate <=> 3-Dehydroshikimate. 3-Dehydroquinate <=> 3-Dehydroshikimate + H2O (R03084, EC 4.2.1.10). Catalysed by 3-dehydroquinate dehydratase II: Cagg_3151.
(4) 3-Dehydroshikimate <=> Shikimate. Reaction R02413. No gene is listed for this step.
(5) Shikimate <=> Shikimate 3-phosphate. ATP + Shikimate <=> ADP + Shikimate 3-phosphate (R02412, EC 2.7.1.71). Catalysed by shikimate kinase: Cagg_0768.
(6) Shikimate 3-phosphate <=> 5-O-(1-Carboxyvinyl)-3-phosphoshikimate. Phosphoenolpyruvate + Shikimate 3-phosphate <=> Orthophosphate + 5-O-(1-Carboxyvinyl)-3-phosphoshikimate (R03460, EC 2.5.1.19). Catalysed by 3-phosphoshikimate 1-carboxyvinyltransferase: Cagg_0117.
(7) 5-O-(1-Carboxyvinyl)-3-phosphoshikimate <=> Chorismate. 5-O-(1-Carboxyvinyl)-3-phosphoshikimate <=> Chorismate + Orthophosphate (R01714, EC 4.2.3.5). Catalysed by chorismate synthase: Cagg_3801.

## Reaction sequence 55 (genes listed for only part of it)
(1) L-Aspartate <=> 4-Phospho-L-aspartate. ATP + L-Aspartate <=> ADP + 4-Phospho-L-aspartate (R00480, EC 2.7.2.4). Catalysed by aspartate kinase: Cagg_1820.
(2) 4-Phospho-L-aspartate <=> L-Aspartate 4-semialdehyde. L-Aspartate 4-semialdehyde + Orthophosphate + NADP+ <=> 4-Phospho-L-aspartate + NADPH + H+ (R02291, EC 1.2.1.11). Catalysed by aspartate-semialdehyde dehydrogenase: Cagg_0148.
(3) L-Aspartate 4-semialdehyde <=> (2S,4S)-4-Hydroxy-2,3,4,5-tetrahydrodipicolinate. L-Aspartate 4-semialdehyde + Pyruvate <=> (2S,4S)-4-Hydroxy-2,3,4,5-tetrahydrodipicolinate + H2O (R10147, EC 4.3.3.7). Catalysed by 4-hydroxy-tetrahydrodipicolinate synthase: Cagg_1818.
(4) (2S,4S)-4-Hydroxy-2,3,4,5-tetrahydrodipicolinate <=> 2,3,4,5-Tetrahydrodipicolinate. Reaction R04198 or R04199. No gene is listed for this step.
(5) 2,3,4,5-Tetrahydrodipicolinate <=> N-Succinyl-2-L-amino-6-oxoheptanedioate. Reaction R04365. No gene is listed for this step.
(6) N-Succinyl-2-L-amino-6-oxoheptanedioate <=> N-Succinyl-LL-2,6-diaminoheptanedioate. N-Succinyl-LL-2,6-diaminoheptanedioate + 2-Oxoglutarate <=> N-Succinyl-2-L-amino-6-oxoheptanedioate + L-Glutamate (R04475, EC 2.6.1.17). Catalysed by acetylornithine/N-succinyldiaminopimelate aminotransferase: Cagg_1842.
(7) N-Succinyl-LL-2,6-diaminoheptanedioate <=> LL-2,6-Diaminoheptanedioate. N-Succinyl-LL-2,6-diaminoheptanedioate + H2O <=> Succinate + LL-2,6-Diaminoheptanedioate (R02734, EC 3.5.1.18). Catalysed by succinyl-diaminopimelate desuccinylase: Cagg_1025.
(8) LL-2,6-Diaminoheptanedioate <=> meso-2,6-Diaminoheptanedioate. Reaction R02735. No gene is listed for this step.
(9) meso-2,6-Diaminoheptanedioate <=> L-Lysine. meso-2,6-Diaminoheptanedioate <=> L-Lysine + CO2 (R00451, EC 4.1.1.20). Catalysed by diaminopimelate decarboxylase: Cagg_3415.

## Reaction sequence 56 (genes listed for only part of it)
(1) L-Aspartate <=> 4-Phospho-L-aspartate. Reaction R00480 (Cagg_1820), as in step 1 of reaction sequence 55.
(2) 4-Phospho-L-aspartate <=> L-Aspartate 4-semialdehyde. Reaction R02291 (Cagg_0148), as in step 2 of reaction sequence 55.
(3) L-Aspartate 4-semialdehyde <=> L-Homoserine. Reaction R01773 or R01775. No gene is listed for this step.
(4) L-Homoserine <=> O-Succinyl-L-homoserine. Succinyl-CoA + L-Homoserine <=> CoA + O-Succinyl-L-homoserine (R01777, EC 2.3.1.46). Catalysed by homoserine O-acetyltransferase/O-succinyltransferase: Cagg_0969.
(5) O-Succinyl-L-homoserine <=> L-Cystathionine. O-Succinyl-L-homoserine + L-Cysteine <=> L-Cystathionine + Succinate (R03260, EC 2.5.1.48). Catalysed by cystathionine gamma-synthase: Cagg_1948.
(6) From the product of step 3: L-Homoserine <=> O-Phospho-L-homoserine. ATP + L-Homoserine <=> ADP + O-Phospho-L-homoserine (R01771, EC 2.7.1.39). Catalysed by homoserine kinase type II: Cagg_0714.
(7) O-Phospho-L-homoserine <=> L-Cystathionine. Reaction R13363. No gene is listed for this step.
(8) L-Cystathionine <=> L-Homocysteine. Reaction R01286. No gene is listed for this step.
(9) L-Homocysteine <=> L-Methionine. 5-Methyltetrahydrofolate + L-Homocysteine <=> Tetrahydrofolate + L-Methionine (R00946, EC 2.1.1.13). Catalysed by 5-methyltetrahydrofolate--homocysteine methyltransferase: Cagg_0032.

## Reaction sequence 57 (genes listed for only part of it)
(1) Malonyl-[acyl-carrier protein] <=> Malonyl-[acp] methyl ester. Reaction R09543. No gene is listed for this step.
(2) Malonyl-[acp] methyl ester <=> 3-Ketoglutaryl-[acp] methyl ester. Reaction R10115. No gene is listed for this step.
(3) 3-Ketoglutaryl-[acp] methyl ester <=> 3-Hydroxyglutaryl-[acp] methyl ester. 3-Ketoglutaryl-[acp] methyl ester + NADPH + H+ <=> 3-Hydroxyglutaryl-[acp] methyl ester + NADP+ (R10116, EC 1.1.1.100). Catalysed by 3-oxoacyl-[acyl-carrier protein] reductase: Cagg_0812, Cagg_0904.
(4) 3-Hydroxyglutaryl-[acp] methyl ester <=> Enoylglutaryl-[acp] methyl ester. 3-Hydroxyglutaryl-[acp] methyl ester <=> Enoylglutaryl-[acp] methyl ester + H2O (R10117, EC 4.2.1.59). Catalysed by 3-hydroxyacyl-[acyl-carrier-protein] dehydratase: Cagg_1905.
(5) Enoylglutaryl-[acp] methyl ester <=> Glutaryl-[acp] methyl ester. Enoylglutaryl-[acp] methyl ester + NADPH + H+ <=> Glutaryl-[acp] methyl ester + NADP+ (R10118, EC 1.3.1.10). Catalysed by enoyl-[acyl-carrier protein] reductase I: Cagg_1033.
(6) Glutaryl-[acp] methyl ester <=> 3-Ketopimeloyl-[acp] methyl ester. Reaction R10119. No gene is listed for this step.
(7) 3-Ketopimeloyl-[acp] methyl ester <=> 3-Hydroxypimeloyl-[acp] methyl ester. 3-Ketopimeloyl-[acp] methyl ester + NADPH + H+ <=> 3-Hydroxypimeloyl-[acp] methyl ester + NADP+ (R10120, EC 1.1.1.100). Catalysed by 3-oxoacyl-[acyl-carrier protein] reductase: Cagg_0812, Cagg_0904.
(8) 3-Hydroxypimeloyl-[acp] methyl ester <=> Enoylpimeloyl-[acp] methyl ester. 3-Hydroxypimeloyl-[acp] methyl ester <=> Enoylpimeloyl-[acp] methyl ester + H2O (R10121, EC 4.2.1.59). Catalysed by 3-hydroxyacyl-[acyl-carrier-protein] dehydratase: Cagg_1905.
(9) Enoylpimeloyl-[acp] methyl ester <=> Pimeloyl-[acyl-carrier protein] methyl ester. Enoylpimeloyl-[acp] methyl ester + NADPH + H+ <=> Pimeloyl-[acyl-carrier protein] methyl ester + NADP+ (R10122, EC 1.3.1.10). Catalysed by enoyl-[acyl-carrier protein] reductase I: Cagg_1033.
(10) Pimeloyl-[acyl-carrier protein] methyl ester <=> Pimeloyl-[acyl-carrier protein]. Reaction R09725. No gene is listed for this step.

## Reaction sequence 58 (genes listed for only part of it)
(1) D-Fructose 6-phosphate <=> D-Glucosamine 6-phosphate. L-Glutamine + D-Fructose 6-phosphate <=> L-Glutamate + D-Glucosamine 6-phosphate (R00768, EC 2.6.1.16). Catalysed by glutamine---fructose-6-phosphate transaminase (isomerizing): Cagg_3243.
(2) D-Glucosamine 6-phosphate <=> alpha-D-Glucosamine 1-phosphate. Reaction R02060. No gene is listed for this step.
(3) alpha-D-Glucosamine 1-phosphate <=> N-Acetyl-alpha-D-glucosamine 1-phosphate. Acetyl-CoA + alpha-D-Glucosamine 1-phosphate <=> CoA + N-Acetyl-alpha-D-glucosamine 1-phosphate (R05332, EC 2.3.1.157). Catalysed by UDP-N-acetylglucosamine diphosphorylase / glucose-1-phosphate thymidylyltransferase / UDP-N-acetylgalactosamine diphosphorylase / glucosamine-1-phosphate N-acetyltransferase / galactosamine-1-phosphate N-acetyltransferase: Cagg_2516.
(4) N-Acetyl-alpha-D-glucosamine 1-phosphate <=> UDP-N-acetyl-alpha-D-glucosamine. UTP + N-Acetyl-alpha-D-glucosamine 1-phosphate <=> Diphosphate + UDP-N-acetyl-alpha-D-glucosamine (R00416, EC 2.7.7.23). Catalysed by UDP-N-acetylglucosamine diphosphorylase / glucose-1-phosphate thymidylyltransferase / UDP-N-acetylgalactosamine diphosphorylase / glucosamine-1-phosphate N-acetyltransferase / galactosamine-1-phosphate N-acetyltransferase: Cagg_2516.
(5) UDP-N-acetyl-alpha-D-glucosamine <=> UDP-N-acetyl-3-(1-carboxyvinyl)-D-glucosamine. Phosphoenolpyruvate + UDP-N-acetyl-alpha-D-glucosamine <=> UDP-N-acetyl-3-(1-carboxyvinyl)-D-glucosamine + Orthophosphate (R00660, EC 2.5.1.7). Catalysed by UDP-N-acetylglucosamine 1-carboxyvinyltransferase: Cagg_2558.
(6) UDP-N-acetyl-3-(1-carboxyvinyl)-D-glucosamine <=> UDP-N-acetylmuramate. UDP-N-acetylmuramate + NAD+ <=> UDP-N-acetyl-3-(1-carboxyvinyl)-D-glucosamine + NADH + H+ (R03191, EC 1.3.1.98). Catalysed by UDP-N-acetylmuramate dehydrogenase: Cagg_2855. Alternatively: UDP-N-acetylmuramate + NADP+ <=> UDP-N-acetyl-3-(1-carboxyvinyl)-D-glucosamine + NADPH + H+ (R03192, EC 1.3.1.98). Catalysed by UDP-N-acetylmuramate dehydrogenase: Cagg_2855.

## Reaction sequence 59 (genes listed for only part of it)
(1) Acetyl-CoA <=> Acetoacetyl-CoA. Reaction R00238 (Cagg_1143, Cagg_1950, Cagg_2466, Cagg_0348), as in step 28 of reaction sequence 39.
(2) Acetoacetyl-CoA + Acetyl-CoA <=> (S)-3-Hydroxy-3-methylglutaryl-CoA. (S)-3-Hydroxy-3-methylglutaryl-CoA + CoA <=> Acetyl-CoA + H2O + Acetoacetyl-CoA (R01978, EC 2.3.3.10). Catalysed by hydroxymethylglutaryl-CoA synthase: Cagg_1142.
(3) (S)-3-Hydroxy-3-methylglutaryl-CoA <=> (R)-Mevalonate. Reaction R02082. No gene is listed for this step.
(4) (R)-Mevalonate <=> (R)-5-Phosphomevalonate. ATP + (R)-Mevalonate <=> ADP + (R)-5-Phosphomevalonate (R02245, EC 2.7.1.36). Catalysed by mevalonate kinase: Cagg_2461.
(5) (R)-5-Phosphomevalonate <=> (R)-5-Diphosphomevalonate. Reaction R03245. No gene is listed for this step.
(6) (R)-5-Diphosphomevalonate <=> Isopentenyl diphosphate. ATP + (R)-5-Diphosphomevalonate <=> ADP + Orthophosphate + Isopentenyl diphosphate + CO2 (R01121, EC 4.1.1.33). Catalysed by diphosphomevalonate decarboxylase: Cagg_3390.
(7) Isopentenyl diphosphate <=> Dimethylallyl diphosphate (R01123, EC 5.3.3.2). Catalysed by isopentenyl-diphosphate Delta-isomerase: Cagg_0435.

## Reaction sequence 60 (genes listed for only part of it)
(1) D-Glucose 1-phosphate <=> ADP-glucose. ATP + D-Glucose 1-phosphate <=> Diphosphate + ADP-glucose (R00948, EC 2.7.7.27). Catalysed by glucose-1-phosphate adenylyltransferase: Cagg_3797.
(2) ADP-glucose <=> Amylose. Reaction R02421. No gene is listed for this step.
(3) Amylose <=> Starch (R02110, EC 2.4.1.18). Catalysed by 1,4-alpha-glucan branching enzyme: Cagg_2091.
(4) Starch <=> Maltodextrin. Starch + n H2O <=> (n+1) Maltodextrin (R11261, EC 3.2.1.68). Catalysed by isoamylase: Cagg_3752.
(5) Maltodextrin <=> 1-alpha-D-[(1->4)-alpha-D-Glucosyl](n-1)-alpha-D-glucopyranoside (R01824, EC 5.4.99.15). Catalysed by (1->4)-alpha-D-glucan 1-alpha-D-glucosylmutase: Cagg_2094.
(6) 1-alpha-D-[(1->4)-alpha-D-Glucosyl](n-1)-alpha-D-glucopyranoside <=> alpha,alpha-Trehalose. 1-alpha-D-[(1->4)-alpha-D-Glucosyl](n-1)-alpha-D-glucopyranoside + H2O <=> alpha,alpha-Trehalose + Maltodextrin (R11256, EC 3.2.1.141). Catalysed by maltooligosyltrehalose trehalohydrolase: Cagg_2092.

## Reaction sequence 61 (genes listed for only part of it)
(1) GTP <=> Formamidopyrimidine nucleoside triphosphate. GTP + H2O <=> Formamidopyrimidine nucleoside triphosphate (R00428, EC 3.5.4.16). Catalysed by GTP cyclohydrolase IA: Cagg_0017.
(2) Formamidopyrimidine nucleoside triphosphate <=> 2,5-Diaminopyrimidine nucleoside triphosphate. Formamidopyrimidine nucleoside triphosphate + H2O <=> 2,5-Diaminopyrimidine nucleoside triphosphate + Formate (R05046, EC 3.5.4.16). Catalysed by GTP cyclohydrolase IA: Cagg_0017.
(3) 2,5-Diaminopyrimidine nucleoside triphosphate <=> 2,5-Diamino-6-(5'-triphosphoryl-3',4'-trihydroxy-2'-oxopentyl)-amino-4-oxopyrimidine (R05048, EC 3.5.4.16). Catalysed by GTP cyclohydrolase IA: Cagg_0017.
(4) 2,5-Diamino-6-(5'-triphosphoryl-3',4'-trihydroxy-2'-oxopentyl)-amino-4-oxopyrimidine <=> 7,8-Dihydroneopterin 3'-triphosphate. 7,8-Dihydroneopterin 3'-triphosphate + H2O <=> 2,5-Diamino-6-(5'-triphosphoryl-3',4'-trihydroxy-2'-oxopentyl)-amino-4-oxopyrimidine (R04639, EC 3.5.4.16). Catalysed by GTP cyclohydrolase IA: Cagg_0017.
(5) 7,8-Dihydroneopterin 3'-triphosphate <=> 6-Pyruvoyltetrahydropterin. 7,8-Dihydroneopterin 3'-triphosphate <=> 6-Pyruvoyltetrahydropterin + Triphosphate (R04286, EC 4.2.3.12). Catalysed by 6-pyruvoyltetrahydropterin/6-carboxytetrahydropterin synthase: Cagg_0018, Cagg_1233, Cagg_1237.
(6) 6-Pyruvoyltetrahydropterin <=> Tetrahydrobiopterin. Reaction R08208. No gene is listed for this step.

## Reaction sequence 62 (genes listed for only part of it)
(1) Oxaloacetate + Propanoyl-CoA <=> 2-Methylcitrate. Reaction R00931. No gene is listed for this step.
(2) 2-Methylcitrate <=> 2-Methyl-trans-aconitate. Reaction R11263. No gene is listed for this step.
(3) 2-Methyl-trans-aconitate <=> (Z)-But-2-ene-1,2,3-tricarboxylate. Reaction R11264. No gene is listed for this step.
(4) (Z)-But-2-ene-1,2,3-tricarboxylate <=> (2S,3R)-3-Hydroxybutane-1,2,3-tricarboxylate. (2S,3R)-3-Hydroxybutane-1,2,3-tricarboxylate <=> (Z)-But-2-ene-1,2,3-tricarboxylate + H2O (R04425, EC 4.2.1.99). Catalysed by aconitate hydratase A / 2-methylisocitrate dehydratase: Cagg_3721.
(5) (2S,3R)-3-Hydroxybutane-1,2,3-tricarboxylate <=> Succinate. (2S,3R)-3-Hydroxybutane-1,2,3-tricarboxylate <=> Pyruvate + Succinate (R00409, EC 4.1.3.30). Catalysed by isocitrate/methylisocitrate lyase: Cagg_0040.
(6) Succinate <=> Fumarate. Reaction R02164 (Cagg_1577, Cagg_1578, Cagg_1576), as in step 11 of reaction sequence 2.
(7) Fumarate <=> (S)-Malate. Reaction R01082 (Cagg_2500), as in step 12 of reaction sequence 2.
(8) (S)-Malate <=> Oxaloacetate. Reaction R00342 (Cagg_2290), as in step 10 of reaction sequence 3.

## Reaction sequence 63 (genes listed for only part of it)
(1) Sedoheptulose 7-phosphate <=> D-glycero-beta-D-manno-Heptose 7-phosphate (R05645, EC 5.3.1.28). Catalysed by D-sedoheptulose 7-phosphate isomerase: Cagg_3621.
(2) D-glycero-beta-D-manno-Heptose 7-phosphate <=> D-glycero-beta-D-manno-Heptose 1,7-bisphosphate. ATP + D-glycero-beta-D-manno-Heptose 7-phosphate <=> ADP + D-glycero-beta-D-manno-Heptose 1,7-bisphosphate (R05646, EC 2.7.1.167). Catalysed by D-glycero-beta-D-manno-heptose-7-phosphate kinase: Cagg_3037.
(3) D-glycero-beta-D-manno-Heptose 1,7-bisphosphate <=> D-glycero-beta-D-manno-Heptose 1-phosphate. D-glycero-beta-D-manno-Heptose 1,7-bisphosphate + H2O <=> D-glycero-beta-D-manno-Heptose 1-phosphate + Orthophosphate (R05647, EC 3.1.3.82). Catalysed by D-glycero-D-manno-heptose 1,7-bisphosphate phosphatase: Cagg_0789.
(4) D-glycero-beta-D-manno-Heptose 1-phosphate <=> ADP-D-glycero-beta-D-manno-heptose. ATP + D-glycero-beta-D-manno-Heptose 1-phosphate <=> Diphosphate + ADP-D-glycero-beta-D-manno-heptose (R05644, EC 2.7.7.70). Catalysed by D-glycero-beta-D-manno-heptose 1-phosphate adenylyltransferase: Cagg_1486.
(5) ADP-D-glycero-beta-D-manno-heptose <=> ADP-L-glycero-beta-D-manno-heptose. Reaction R05176. No gene is listed for this step.

## Reaction sequence 64 (genes listed for only part of it)
(1) L-Tyrosine <=> 3-(4-Hydroxyphenyl)pyruvate. L-Tyrosine + 2-Oxoglutarate <=> 3-(4-Hydroxyphenyl)pyruvate + L-Glutamate (R00734, EC 2.6.1.1). Catalysed by aspartate aminotransferase: Cagg_3038.
(2) 3-(4-Hydroxyphenyl)pyruvate <=> Homogentisate. 3-(4-Hydroxyphenyl)pyruvate + Oxygen <=> Homogentisate + CO2 (R02521, EC 1.13.11.27). Catalysed by 4-hydroxyphenylpyruvate dioxygenase: Cagg_2744.
(3) Homogentisate <=> 4-Maleylacetoacetate. Homogentisate + Oxygen <=> 4-Maleylacetoacetate (R02519, EC 1.13.11.5). Catalysed by homogentisate 1,2-dioxygenase: Cagg_3805.
(4) 4-Maleylacetoacetate <=> 4-Fumarylacetoacetate. Reaction R03181. No gene is listed for this step.
(5) 4-Fumarylacetoacetate <=> Acetoacetate + Fumarate. Acetoacetate + Fumarate <=> 4-Fumarylacetoacetate + H2O (R01364, EC 3.7.1.2). Catalysed by fumarylacetoacetase: Cagg_3806.

## Reaction sequence 65 (genes listed for only part of it)
(1) 5-Amino-6-(1-D-ribitylamino)uracil <=> 5-Amino-5-(4-hydroxybenzyl)-6-(D-ribitylimino)-5,6-dihydrouracil. Reaction R12161. No gene is listed for this step.
(2) 5-Amino-5-(4-hydroxybenzyl)-6-(D-ribitylimino)-5,6-dihydrouracil <=> 7,8-Didemethyl-8-hydroxy-5-deazariboflavin. Reaction R12162. No gene is listed for this step.
(3) New starting compound: (2S)-2-Phospholactate <=> (2S)-Lactyl-2-diphospho-5'-guanosine. (2S)-2-Phospholactate + GTP <=> (2S)-Lactyl-2-diphospho-5'-guanosine + Diphosphate (R09397, EC 2.7.7.68). Catalysed by 2-phospho-L-lactate/phosphoenolpyruvate guanylyltransferase: Cagg_0666.
(4) (2S)-Lactyl-2-diphospho-5'-guanosine + 7,8-Didemethyl-8-hydroxy-5-deazariboflavin <=> Coenzyme F420-0. 7,8-Didemethyl-8-hydroxy-5-deazariboflavin + (2S)-Lactyl-2-diphospho-5'-guanosine <=> Coenzyme F420-0 + GMP (R09398, EC 2.7.8.28). Catalysed by LPPG:FO 2-phospho-L-lactate transferase: Cagg_0665.
(5) Coenzyme F420-0 <=> Coenzyme F420-1. Coenzyme F420-0 + GTP + L-Glutamate <=> Coenzyme F420-1 + GDP + Orthophosphate (R09399, EC 6.3.2.31). Catalysed by coenzyme F420-0:L-glutamate ligase / coenzyme F420-1:gamma-L-glutamate ligase: Cagg_0364.
(6) Coenzyme F420-1 <=> Coenzyme F420. Coenzyme F420-1 + GTP + L-Glutamate <=> Coenzyme F420 + GDP + Orthophosphate (R09400, EC 6.3.2.34). Catalysed by coenzyme F420-0:L-glutamate ligase / coenzyme F420-1:gamma-L-glutamate ligase: Cagg_0364.

## Reaction sequence 66 (genes listed for only part of it)
(1) L-Glutamate <=> LysW-L-glutamate. Reaction R10929. No gene is listed for this step.
(2) LysW-L-glutamate <=> LysW-L-glutamyl 5-phosphate. LysW-L-glutamate + ATP <=> LysW-L-glutamyl 5-phosphate + ADP (R10930, EC 2.7.2.19). Catalysed by [amino group carrier protein]-L-2-aminoadipate/L-glutamate 6-kinase: Cagg_1877.
(3) LysW-L-glutamyl 5-phosphate <=> LysW-L-glutamate 5-semialdehyde. LysW-L-glutamyl 5-phosphate + NADPH + H+ <=> LysW-L-glutamate 5-semialdehyde + NADP+ + Orthophosphate (R10931, EC 1.2.1.106). Catalysed by [amino group carrier protein]-6-phospho-L-2-aminoadipate/5-phospho-L-glutamate reductase: Cagg_3596.
(4) LysW-L-glutamate 5-semialdehyde <=> LysW-L-ornithine. LysW-L-glutamate 5-semialdehyde + L-Glutamate <=> LysW-L-ornithine + 2-Oxoglutarate (R10932, EC 2.6.1.-). Catalysed by [amino-group carrier protein]-gamma-(L-lysyl/L-ornithyl)-L-glutamate aminotransferase: Cagg_0221.
(5) LysW-L-ornithine <=> L-Ornithine. LysW-L-ornithine + H2O <=> L-Ornithine + alpha-Aminoadipate carrier protein LysW (R10933, EC 3.5.1.132). Catalysed by [amino group carrier protein]-lysine/ornithine hydrolase: Cagg_2180.

## Reaction sequence 67 (genes listed for only part of it)
(1) UDP <=> dUDP. Reaction R02018 (Cagg_2767, Cagg_1023), as in step 7 of reaction sequence 9.
(2) dUDP <=> dUTP. Reaction R02331 (Cagg_2814), as in step 8 of reaction sequence 9.
(3) dUTP <=> dUMP. Reaction R02100. No gene is listed for this step.
(4) dUMP <=> dTMP. Reaction R02101 or R06613. No gene is listed for this step.
(5) dTMP <=> dTDP. ATP + dTMP <=> ADP + dTDP (R02094, EC 2.7.4.9). Catalysed by dTMP kinase: Cagg_2940.
(6) dTDP <=> dTTP. ATP + dTDP <=> ADP + dTTP (R02093, EC 2.7.4.6). Catalysed by nucleoside-diphosphate kinase: Cagg_2814.

## Reaction sequence 68 (genes listed for only part of it)
(1) AMP <=> IMP. Reaction R00181. No gene is listed for this step.
(2) IMP <=> Inosine. IMP + H2O <=> Inosine + Orthophosphate (R01126, EC 3.1.3.5). Catalysed by 5'/3'-nucleotidase: Cagg_0852; 5'-nucleotidase / UDP-sugar diphosphatase: Cagg_0631.
(3) From the substrate of step 1: AMP <=> Adenosine. AMP + H2O <=> Adenosine + Orthophosphate (R00183, EC 3.1.3.5). Catalysed by 5'/3'-nucleotidase: Cagg_0852; 5'-nucleotidase / UDP-sugar diphosphatase: Cagg_0631.
(4) Adenosine <=> Inosine. Adenosine + H2O <=> Inosine + Ammonia (R01560, EC 3.5.4.4). Catalysed by adenosine deaminase: Cagg_3177.
(5) Inosine <=> Hypoxanthine. Inosine + Orthophosphate <=> Hypoxanthine + alpha-D-Ribose 1-phosphate (R01863, EC 2.4.2.1). Catalysed by purine-nucleoside phosphorylase: Cagg_0762.
(6) Hypoxanthine <=> Xanthine. Reaction R01768 or R01769. No gene is listed for this step.
(7) Xanthine <=> Urate. Reaction R02103 or R02107. No gene is listed for this step.

## Reaction sequence 69
(1) Chorismate <=> Prephenate (R01715, EC 5.4.99.5). Catalysed by chorismate mutase: Cagg_2934.
(2) Prephenate <=> Phenylpyruvate. Prephenate <=> Phenylpyruvate + H2O + CO2 (R01373, EC 4.2.1.51). Catalysed by prephenate dehydratase: Cagg_1244.
(3) Phenylpyruvate <=> L-Phenylalanine. L-Phenylalanine + 2-Oxoglutarate <=> Phenylpyruvate + L-Glutamate (R00694, EC 2.6.1.1). Catalysed by aspartate aminotransferase: Cagg_3038.

## Reaction sequence 70 (genes listed for only part of it)
(1) L-Glutamate <=> 4-Aminobutanoate. Reaction R00261. No gene is listed for this step.
(2) 4-Aminobutanoate <=> Succinate semialdehyde. 4-Aminobutanoate + 2-Oxoglutarate <=> Succinate semialdehyde + L-Glutamate (R01648, EC 2.6.1.19). Catalysed by 4-aminobutyrate aminotransferase: Cagg_1464; 4-aminobutyrate aminotransferase / (S)-3-amino-2-methylpropionate transaminase / 5-aminovalerate transaminase: Cagg_0562.
(3) Succinate semialdehyde <=> Succinate. Succinate semialdehyde + NAD+ + H2O <=> Succinate + NADH + H+ (R00713, EC 1.2.1.16). Catalysed by succinate-semialdehyde dehydrogenase / glutarate-semialdehyde dehydrogenase: Cagg_2534. Alternatively: Succinate semialdehyde + NADP+ + H2O <=> Succinate + NADPH + H+ (R00714, EC 1.2.1.16, 1.2.1.79). Catalysed by succinate-semialdehyde dehydrogenase / glutarate-semialdehyde dehydrogenase: Cagg_2534.

## Reaction sequence 71 (genes listed for only part of it)
(1) L-Methionine <=> S-Adenosyl-L-methionine. Orthophosphate + Diphosphate + S-Adenosyl-L-methionine <=> ATP + L-Methionine + H2O (R00177, EC 2.5.1.6). Catalysed by S-adenosylmethionine synthetase: Cagg_3549, Cagg_3565.
(2) S-Adenosyl-L-methionine <=> S-Adenosyl-L-homocysteine. S-Adenosyl-L-methionine + DNA cytosine <=> S-Adenosyl-L-homocysteine + 5-Methylcytosine in DNA (R04858, EC 2.1.1.37). Catalysed by DNA (cytosine-5)-methyltransferase 1: Cagg_1377.
(3) S-Adenosyl-L-homocysteine <=> L-Homocysteine. S-Adenosyl-L-homocysteine + H2O <=> Adenosine + L-Homocysteine (R00192, EC 3.13.2.1). Catalysed by adenosylhomocysteinase: Cagg_3564.
(4) L-Serine + L-Homocysteine <=> L-Cystathionine. Reaction R01290. No gene is listed for this step.

## Reaction sequence 72 (genes listed for only part of it)
(1) Pyruvate <=> (R)-2-Methylmalate. Reaction R07399. No gene is listed for this step.
(2) (R)-2-Methylmalate <=> 2-Methylmaleate. (R)-2-Methylmalate <=> 2-Methylmaleate + H2O (R03896, EC 4.2.1.35). Catalysed by 3-isopropylmalate/(R)-2-methylmalate dehydratase large subunit: Cagg_1245; 3-isopropylmalate/(R)-2-methylmalate dehydratase small subunit: Cagg_1246.
(3) 2-Methylmaleate <=> D-erythro-3-Methylmalate. 2-Methylmaleate + H2O <=> D-erythro-3-Methylmalate (R03898, EC 4.2.1.35). Catalysed by 3-isopropylmalate/(R)-2-methylmalate dehydratase large subunit: Cagg_1245; 3-isopropylmalate/(R)-2-methylmalate dehydratase small subunit: Cagg_1246.
(4) D-erythro-3-Methylmalate <=> 2-Oxobutanoate. 2-Oxobutanoate + CO2 + NADH + H+ <=> D-erythro-3-Methylmalate + NAD+ (R00994, EC 1.1.1.85). Catalysed by 3-isopropylmalate dehydrogenase: Cagg_0588.

## Reaction sequence 73 (genes listed for only part of it)
(1) UDP-N-acetyl-alpha-D-glucosamine <=> UDP-N-acetyl-2-amino-2-deoxy-D-glucuronate. UDP-N-acetyl-alpha-D-glucosamine + 2 NAD+ + H2O <=> UDP-N-acetyl-2-amino-2-deoxy-D-glucuronate + 2 NADH + 2 H+ (R00421, EC 1.1.1.136). Catalysed by UDP-N-acetyl-D-glucosamine dehydrogenase: Cagg_1553.
(2) UDP-N-acetyl-2-amino-2-deoxy-D-glucuronate <=> UDP-2-acetamido-2-deoxy-alpha-D-ribo-hex-3-uluronate. Reaction R10140. No gene is listed for this step.
(3) UDP-2-acetamido-2-deoxy-alpha-D-ribo-hex-3-uluronate <=> UDP-2-acetamido-3-amino-2,3-dideoxy-alpha-D-glucuronate. Reaction R10141. No gene is listed for this step.
(4) UDP-2-acetamido-3-amino-2,3-dideoxy-alpha-D-glucuronate <=> UDP-2,3-diacetamido-2,3-dideoxy-alpha-D-glucuronate. Acetyl-CoA + UDP-2-acetamido-3-amino-2,3-dideoxy-alpha-D-glucuronate <=> CoA + UDP-2,3-diacetamido-2,3-dideoxy-alpha-D-glucuronate (R10100, EC 2.3.1.201). Catalysed by UDP-2-acetamido-3-amino-2,3-dideoxy-glucuronate N-acetyltransferase: Cagg_1971.
(5) UDP-2,3-diacetamido-2,3-dideoxy-alpha-D-glucuronate <=> UDP-2,3-diacetamido-2,3-dideoxy-alpha-D-mannuronate (R09600, EC 5.1.3.23). Catalysed by UDP-GlcNAc3NAcA epimerase: Cagg_1972.

## Reaction sequence 74 (genes listed for only part of it)
(1) D-Fructose 6-phosphate <=> D-Glucosamine 6-phosphate. Reaction R00768 (Cagg_3243), as in step 1 of reaction sequence 58.
(2) D-Glucosamine 6-phosphate <=> D-Galactosamine 6-phosphate. Reaction R12220. No gene is listed for this step.
(3) D-Galactosamine 6-phosphate <=> alpha-D-Galactosamine 1-phosphate. Reaction R12221. No gene is listed for this step.
(4) alpha-D-Galactosamine 1-phosphate <=> N-Acetyl-alpha-D-galactosamine 1-phosphate. Acetyl-CoA + alpha-D-Galactosamine 1-phosphate <=> CoA + N-Acetyl-alpha-D-galactosamine 1-phosphate (R12242, EC 2.3.1.276). Catalysed by UDP-N-acetylglucosamine diphosphorylase / glucose-1-phosphate thymidylyltransferase / UDP-N-acetylgalactosamine diphosphorylase / glucosamine-1-phosphate N-acetyltransferase / galactosamine-1-phosphate N-acetyltransferase: Cagg_2516.
(5) N-Acetyl-alpha-D-galactosamine 1-phosphate <=> UDP-N-acetyl-D-galactosamine. UTP + N-Acetyl-alpha-D-galactosamine 1-phosphate <=> Diphosphate + UDP-N-acetyl-D-galactosamine (R10183, EC 2.7.7.83). Catalysed by UDP-N-acetylglucosamine diphosphorylase / glucose-1-phosphate thymidylyltransferase / UDP-N-acetylgalactosamine diphosphorylase / glucosamine-1-phosphate N-acetyltransferase / galactosamine-1-phosphate N-acetyltransferase: Cagg_2516.

## Reaction sequence 75 (genes listed for only part of it)
(1) D-Galactose <=> alpha-D-Galactose. Reaction R10619. No gene is listed for this step.
(2) alpha-D-Galactose <=> alpha-D-Galactose 1-phosphate. ATP + alpha-D-Galactose <=> ADP + alpha-D-Galactose 1-phosphate (R01092, EC 2.7.1.6). Catalysed by galactokinase: Cagg_0171.
(3) alpha-D-Galactose 1-phosphate + UDP-glucose <=> UDP-alpha-D-galactose + D-Glucose 1-phosphate. Reaction R00955. No gene is listed for this step.
(4) UDP-alpha-D-galactose <=> UDP-glucose. UDP-glucose <=> UDP-alpha-D-galactose (R00291, EC 5.1.3.2). Catalysed by UDP-glucose 4-epimerase: Cagg_0119.

## Reaction sequence 76 (genes listed for only part of it)
(1) Phosphatidate <=> CDP-diacylglycerol. CTP + Phosphatidate <=> Diphosphate + CDP-diacylglycerol (R01799, EC 2.7.7.41). Catalysed by phosphatidate cytidylyltransferase: Cagg_0530.
(2) CDP-diacylglycerol <=> Phosphatidylserine. Reaction R01800. No gene is listed for this step.
(3) Phosphatidylserine <=> Phosphatidylethanolamine. Phosphatidylserine <=> Phosphatidylethanolamine + CO2 (R02055, EC 4.1.1.65). Catalysed by phosphatidylserine decarboxylase: Cagg_2229.

## Reaction sequence 77
(1) Starch <=> D-Glucose 1-phosphate. Starch + Orthophosphate <=> Amylose + D-Glucose 1-phosphate (R02111, EC 2.4.1.1). Catalysed by glycogen phosphorylase: Cagg_2872; 4-alpha-glucanotransferase: Cagg_0433, Cagg_0906.
(2) D-Glucose 1-phosphate <=> D-Glucose 6-phosphate (R08639, EC 5.4.2.2). Catalysed by phosphomannomutase / phosphoglucomutase: Cagg_1993.

## Reaction sequence 78 (genes listed for only part of it)
(1) GMP <=> Guanosine. GMP + H2O <=> Guanosine + Orthophosphate (R01227, EC 3.1.3.5). Catalysed by 5'/3'-nucleotidase: Cagg_0852; 5'-nucleotidase / UDP-sugar diphosphatase: Cagg_0631.
(2) Guanosine <=> Guanine. Guanosine + Orthophosphate <=> Guanine + alpha-D-Ribose 1-phosphate (R02147, EC 2.4.2.1). Catalysed by purine-nucleoside phosphorylase: Cagg_0762.
(3) Guanine <=> Xanthine. Reaction R01676. No gene is listed for this step.
(4) Xanthine <=> Urate. Reaction R02103 or R02107. No gene is listed for this step.

## Reaction sequence 79 (genes listed for only part of it)
(1) Sedoheptulose 7-phosphate <=> D-glycero-alpha-D-manno-Heptose 7-phosphate (R09769, EC 5.3.1.28). Catalysed by D-sedoheptulose 7-phosphate isomerase: Cagg_3621.
(2) D-glycero-alpha-D-manno-Heptose 7-phosphate <=> D-glycero-alpha-D-manno-Heptose 1,7-bisphosphate. Reaction R09770. No gene is listed for this step.
(3) D-glycero-alpha-D-manno-Heptose 1,7-bisphosphate <=> D-glycero-alpha-D-manno-Heptose 1-phosphate. D-glycero-alpha-D-manno-Heptose 1,7-bisphosphate + H2O <=> D-glycero-alpha-D-manno-Heptose 1-phosphate + Orthophosphate (R09771, EC 3.1.3.83). Catalysed by D-glycero-D-manno-heptose 1,7-bisphosphate phosphatase: Cagg_0789.
(4) D-glycero-alpha-D-manno-Heptose 1-phosphate <=> GDP-D-glycero-alpha-D-manno-heptose. Reaction R09772. No gene is listed for this step.

## Reaction sequence 80 (genes listed for only part of it)
(1) Lycopene <=> gamma-Carotene (R05341, EC 5.5.1.19). Catalysed by lycopene beta-cyclase: Cagg_1563.
(2) gamma-Carotene <=> beta-Carotene (R03824, EC 5.5.1.19). Catalysed by lycopene beta-cyclase: Cagg_1563.
(3) beta-Carotene => beta-Cryptoxanthin. Reaction R07558. No gene is listed for this step.
(4) beta-Cryptoxanthin => Zeaxanthin. Reaction R07559. No gene is listed for this step.

## Further reactions
* (25R)-3alpha,7alpha,12alpha-Trihydroxy-5beta-cholestan-26-oyl-CoA <=> (25S)-3alpha,7alpha,12alpha-Trihydroxy-5beta-cholestan-26-oyl-CoA (R08734, EC 5.1.99.4). Catalysed by alpha-methylacyl-CoA racemase: Cagg_3407.
* (25R)-3alpha,7alpha-Dihydroxy-5beta-cholestanoyl-CoA <=> (25S)-3alpha,7alpha-Dihydroxy-5beta-cholestanoyl-CoA (R08739, EC 5.1.99.4). Catalysed by alpha-methylacyl-CoA racemase: Cagg_3407.
* 3-Oxo-OPC8-CoA <=> OPC6-CoA. OPC6-CoA + Acetyl-CoA <=> CoA + 3-Oxo-OPC8-CoA (R07891, EC 2.3.1.16). Catalysed by acetyl-CoA acyltransferase: Cagg_0348.
* 3-Oxo-OPC6-CoA <=> OPC4-CoA. OPC4-CoA + Acetyl-CoA <=> CoA + 3-Oxo-OPC6-CoA (R07895, EC 2.3.1.16). Catalysed by acetyl-CoA acyltransferase: Cagg_0348.
* 3-Oxo-OPC4-CoA <=> (+)-7-Isojasmonic acid CoA. (+)-7-Isojasmonic acid CoA + Acetyl-CoA <=> CoA + 3-Oxo-OPC4-CoA (R07899, EC 2.3.1.16). Catalysed by acetyl-CoA acyltransferase: Cagg_0348.
* (R)-(Homo)2-citrate <=> cis-(Homo)2-aconitate. (R)-(Homo)2-citrate <=> cis-(Homo)2-aconitate + H2O (R10392, EC 4.2.1.114). Catalysed by methanogen homoaconitase large subunit: Cagg_3602; methanogen homoaconitase small subunit: Cagg_3601.
* cis-(Homo)2-aconitate <=> (-)-threo-Iso(homo)2-citrate. cis-(Homo)2-aconitate + H2O <=> (-)-threo-Iso(homo)2-citrate (R10393, EC 4.2.1.114). Catalysed by methanogen homoaconitase large subunit: Cagg_3602; methanogen homoaconitase small subunit: Cagg_3601.
* (R)-(Homo)2-citrate <=> (-)-threo-Iso(homo)2-citrate (R10391, EC 4.2.1.114). Catalysed by methanogen homoaconitase large subunit: Cagg_3602; methanogen homoaconitase small subunit: Cagg_3601.
* (R)-(Homo)3-citrate <=> cis-(Homo)3-aconitate. (R)-(Homo)3-citrate <=> cis-(Homo)3-aconitate + H2O (R10395, EC 4.2.1.114). Catalysed by methanogen homoaconitase large subunit: Cagg_3602; methanogen homoaconitase small subunit: Cagg_3601.
* cis-(Homo)3-aconitate <=> (-)-threo-Iso(homo)3-citrate. cis-(Homo)3-aconitate + H2O <=> (-)-threo-Iso(homo)3-citrate (R10396, EC 4.2.1.114). Catalysed by methanogen homoaconitase large subunit: Cagg_3602; methanogen homoaconitase small subunit: Cagg_3601.

Name of this pathway: Metabolic pathways - Chloroflexus aggregans
KEGG pathway cag01100
